Fluorobenzoate degradation in an organism or community that the file does not name
Subsystem of Model Exported from COBRA Toolbox (ashi198/GSMM_internship), a genome-scale metabolic model of an organism or community that the file does not name. It holds 12 reactions and 8 genes.

1. 2-maleylacetate:NAD+ oxidoreductase (R07781)
   NADH + H+ + 2-Bromomaleylacetate <-> NAD+ + Bromide + 2-Maleylacetate  (unknownCompartment1)
   Genes: WP_009845589.1
   Note: Included by getKEGGModelForOrganism (using HMMs)

2. 5-fluoromuconolactone lactonohydrolase (R08120)
   H2O + 5-Fluoromuconolactone <-> 2-Maleylacetate + Hydrofluoric acid  (unknownCompartment1)
   Genes: WP_102295780.1
   Note: Included by getKEGGModelForOrganism (using HMMs)

3. 4-fluoromuconolactone lactonohydrolase (R08121)
   H2O + 4-Fluoromuconolactone <-> 2-Maleylacetate + Hydrofluoric acid  (unknownCompartment1)
   Genes: WP_102295780.1
   Note: Included by getKEGGModelForOrganism (using HMMs)

4. 2-fluorobenzoate,NADH:oxygen oxidoreductase (1,2-hydroxylating) (R08100)
   NADH + Oxygen + H+ + 2-Fluorobenzoate <-> NAD+ + 2-Fluorocyclohexadiene-cis,cis-1,2-diol-1-carboxylate  (unknownCompartment1)
   Genes: WP_102296463.1 or WP_102295075.1 or WP_102300377.1
   Note: Included by getKEGGModelForOrganism (using HMMs)

5. 2-fluorobenzoate,NADH:oxygen oxidoreductase (1,2-hydroxylating) (R08101)
   NADH + Oxygen + H+ + 2-Fluorobenzoate <-> NAD+ + 6-Fluorocyclohexadiene-cis,cis-1,2-diol-1-carboxylate  (unknownCompartment1)
   Genes: WP_102296463.1 or WP_102295075.1 or WP_102300377.1
   Note: Included by getKEGGModelForOrganism (using HMMs)

6. 3-fluorobenzoate,NADH:oxygen oxidoreductase (1,2-hydroxylating) (R08108)
   NADH + Oxygen + H+ + 3-Fluorobenzoate <-> NAD+ + 3-Fluorocyclohexadiene-cis,cis-1,2-diol-1-carboxylate  (unknownCompartment1)
   Genes: WP_102296463.1 or WP_102295075.1 or WP_102300377.1
   Note: Included by getKEGGModelForOrganism (using HMMs)

7. 3-fluorocyclohexadiene-cis,cis-1,2-diol-1-carboxylate:NAD+oxidoreductase (decarboxylating) (R08111)
   NAD+ + 3-Fluorocyclohexadiene-cis,cis-1,2-diol-1-carboxylate <-> NADH + CO2 + H+ + 3-Fluorocatechol  (unknownCompartment1)
   Genes: WP_029223568.1 or WP_102294884.1
   Note: Included by getKEGGModelForOrganism (using HMMs)

8. 3-fluorobenzoate,NADH:oxygen oxidoreductase (1,2-hydroxylating) (R08109)
   NADH + Oxygen + H+ + 3-Fluorobenzoate <-> NAD+ + 5-Fluorocyclohexadiene-cis,cis-1,2-diol-1-carboxylate  (unknownCompartment1)
   Genes: WP_102296463.1 or WP_102295075.1 or WP_102300377.1
   Note: Included by getKEGGModelForOrganism (using HMMs)

9. 5-Fluorocyclohexadiene-cis,cis-1,2-diol-1-carboxylate:NAD+oxidoreductase (decarboxylating) (R08112)
   NAD+ + 5-Fluorocyclohexadiene-cis,cis-1,2-diol-1-carboxylate <-> NADH + CO2 + H+ + 4-Fluorocatechol  (unknownCompartment1)
   Genes: WP_029223568.1 or WP_102294884.1
   Note: Included by getKEGGModelForOrganism (using HMMs)

10. 4-fluorocyclohexadiene-cis,cis-1,2-diol-1-carboxylate:NAD+oxidoreductase (decarboxylating) (R08113)
   NAD+ + 4-Fluorocyclohexadiene-cis,cis-1,2-diol-1-carboxylate <-> NADH + CO2 + H+ + 4-Fluorocatechol  (unknownCompartment1)
   Genes: WP_029223568.1 or WP_102294884.1
   Note: Included by getKEGGModelForOrganism (using HMMs)

11. 4-fluorobenzoate,NADH:oxygen oxidoreductase (1,2-hydroxylating) (R08110)
   NADH + Oxygen + H+ + 4-Fluorobenzoate <-> NAD+ + 4-Fluorocyclohexadiene-cis,cis-1,2-diol-1-carboxylate  (unknownCompartment1)
   Genes: WP_102296463.1 or WP_102295075.1 or WP_102300377.1
   Note: Included by getKEGGModelForOrganism (using HMMs)

12. 4-fluoromuconolactone lyase (decyclizing) (R08116)
   3-Fluoro-cis,cis-muconate <-> 4-Fluoromuconolactone  (unknownCompartment1)
   Genes: WP_102295533.1
   Note: Included by getKEGGModelForOrganism (using HMMs)